Arginine and proline metabolism in Burkholderia pseudomallei MSHR346
Subsystem of Path2Models BMID000000140748, a genome-scale metabolic model of Burkholderia pseudomallei MSHR346. It holds 56 reactions and 91 genes.
The model assigns no subsystems; reactions are grouped by the KEGG pathway of their KEGG reaction, so a group may be only a fragment of its pathway. Arrows are two-way because the pipeline did not curate directions.

1. Urea amidohydrolase (MNXR5297_i), EC 3.5.1.5
   2 H(+) + urea + H2O <=> CO(2) + 2 NH4(+)  (intracellular)
   Genes: GBP346_A3254 or GBP346_A3255 or GBP346_A3256 or MetaCyc_GHVQ_3246_MONOMER or MetaCyc_GHVQ_3247_MONOMER or MetaCyc_GHVQ_3248_MONOMER

2. ATP:carbamate phosphotransferase (MNXR1064_i), EC 2.7.2.2
   2 H(+) + carbamoyl phosphate(2-) + ADP <=> CO(2) + NH4(+) + ATP  (intracellular)
   Genes: GBP346_A2010 or MetaCyc_GHVQ_2004_MONOMER

3. L-arginine carboxy-lyase (agmatine-forming) (MNXR778_i), EC 4.1.1.19
   H(+) + L-argininium(1+) <=> CO(2) + agmatinium(2+)  (intracellular)
   Genes: GBP346_A1056 or MetaCyc_GHVQ_1054_MONOMER

4. Agmatine iminohydrolase (MNXR6639_i), EC 3.5.3.12
   H2O + agmatinium(2+) <=> N-carbamoylputrescinium(1+) + NH4(+)  (intracellular)

5. N-Carbamoylputrescine amidohydrolase (MNXR6619_i), EC 3.5.1.53
   2 H(+) + N-carbamoylputrescinium(1+) + H2O <=> putrescine + CO(2) + NH4(+)  (intracellular)
   Genes: GBP346_A0045 or MetaCyc_GHVQ_45_MONOMER

6. N2-succinyl-L-arginine iminohydrolase (decarboxylating) (MNXR4763_i), EC 2.6.1.69, 3.5.3.23
   2 H(+) + N(2)-(3-carboxylatopropionyl)-L-arginine(1-) + 2 H2O <=> N(2)-succinyl-L-ornithinate(1-) + CO(2) + 2 NH4(+)  (intracellular)
   Genes: GBP346_A2903 or MetaCyc_GHVQ_2896_MONOMER

7. Carbon-dioxide:ammonia ligase (ADP-forming,carbamate-phosphorylating) (MNXR6370_i), EC 6.3.4.16
   3 H(+) + carbamoyl phosphate(2-) + 2 ADP + phosphate <=> CO(2) + NH4(+) + H2O + 2 ATP  (intracellular)
   Genes: GBP346_A2010

8. S-adenosyl-L-methionine carboxy-lyase [(5-deoxy-5-adenosyl)(3-aminopropyl)methylsulfonium-forming] (MNXR484_i), EC 4.1.1.50
   H(+) + S-adenosyl-L-methionine <=> CO(2) + S-adenosylmethioninaminium  (intracellular)

9. S-adenosylmethioninamine:putrescine 3-aminopropyltransferase (MNXR4892_i), EC 2.5.1.16
   H(+) + spermidine(3+) + 5'-S-methyl-5'-thioadenosine <=> putrescine + S-adenosylmethioninaminium  (intracellular)
   Genes: GBP346_A3614 or MetaCyc_GHVQ_1188_MONOMER or MetaCyc_GHVQ_3606_MONOMER

10. S-adenosylmethioninamine:spermidine 3-aminopropyltransferase (MNXR4895_i), EC 2.5.1.16, 2.5.1.22
   H(+) + 5'-S-methyl-5'-thioadenosine + spermine(4+) <=> spermidine(3+) + S-adenosylmethioninaminium  (intracellular)
   Genes: GBP346_A3614 or MetaCyc_GHVQ_3606_MONOMER

11. putrescine:pyruvate aminotransferase (MNXR18336_i), EC 2.6.1.-
   putrescine + pyruvate <=> L-alanine zwitterion + 4-ammoniobutanal  (intracellular)
   Genes: GBP346_A2834

12. 4-Aminobutyraldehyde:NAD+ oxidoreductase (MNXR14923_i), EC 1.2.1.3
   H2O + 4-ammoniobutanal + NADP(+) <=> 2 H(+) + 4-aminobutanoate + NADPH  (intracellular)
   Genes: GBP346_A1075 or GBP346_A2256 or GBP346_A4109

13. 4-aminobutanal:NAD+ 1-oxidoreductase (MNXR337_i), EC 1.2.1.-, 1.2.1.19, 1.2.1.3
   H2O + 4-ammoniobutanal + NAD(+) <=> 2 H(+) + NADH(2-) + 4-aminobutanoate  (intracellular)
   Genes: GBP346_A1075 or GBP346_A2256 or GBP346_A4109

14. L-glutamate:NAD+ oxidoreductase (deaminating) (MNXR32818_i), EC 1.4.1.2, 1.4.1.3, 1.4.1.4
   H2O + NAD(+) + L-glutamate <=> H(+) + NADH(2-) + NH4(+) + 2-oxoglutarate  (intracellular)
   Genes: GBP346_A3577 or GBP346_A3874 or GBP346_A3875

15. L-Glutamate:NADP+ oxidoreductase (deaminating) (MNXR33333_i), EC 1.4.1.13, 1.4.1.2, 1.4.1.3, 1.4.1.4
   H2O + NADP(+) + L-glutamate <=> H(+) + NH4(+) + 2-oxoglutarate + NADPH  (intracellular)
   Genes: GBP346_A3577 or GBP346_A3874 or GBP346_A3875 or MetaCyc_GHVQ_3569_MONOMER or MetaCyc_GHVQ_3866_MONOMER

16. N2-Acetyl-L-ornithine:2-oxoglutarate aminotransferase (MNXR30610_i), EC 2.6.1.11
   2-oxoglutarate + N(2)-acetyl-L-ornithine zwitterion <=> 2-acetamido-5-oxopentanoate + L-glutamate  (intracellular)
   Genes: GBP346_A0918 or GBP346_A2907 or MetaCyc_GHVQ_917_MONOMER

17. N-acetyl-L-glutamate-5-semialdehyde:NADP+ 5-oxidoreductase (phosphrylating) (MNXR571_i), EC 1.2.1.38
   H(+) + N-acetyl-L-gamma-glutamyl phosphate(3-) + NADPH <=> 2-acetamido-5-oxopentanoate + NADP(+) + phosphate  (intracellular)
   Genes: GBP346_A3981 or MetaCyc_GHVQ_3973_MONOMER

18. (S)-1-pyrroline-5-carboxylate:NADP+ oxidoreductase (MNXR32829_i), EC 1.5.1.12
   2 H2O + (S)-1-pyrroline-5-carboxylate + NADP(+) <=> H(+) + NADPH + L-glutamate  (intracellular)
   Genes: GBP346_A4132

19. L-Glutamate:ammonia ligase (ADP-forming) (MNXR32767_i), EC 6.3.1.2
   H(+) + L-glutamine zwitterion + ADP + phosphate <=> NH4(+) + ATP + L-glutamate  (intracellular)
   Genes: GBP346_A2814 or GBP346_A2835 or MetaCyc_GHVQ_2828_MONOMER or MetaCyc_GHVQ_2807_MONOMER

20. (S)-1-pyrroline-5-carboxylate:NAD+ oxidoreductase (MNXR32068_i), EC 1.5.1.-, 1.5.1.12
   2 H2O + (S)-1-pyrroline-5-carboxylate + NAD(+) <=> H(+) + NADH(2-) + L-glutamate  (intracellular)
   Genes: GBP346_A4132 or MetaCyc_GHVQ_4122_MONOMER

21. acetyl-CoA:L-glutamate N-acetyltransferase (MNXR30582_i), EC 2.1.4.1, 2.3.1.1
   H(+) + CoA + N-acetyl-L-glutamate(2-) <=> acetyl-CoA(4-) + L-glutamate  (intracellular)
   Genes: GBP346_A2824 or GBP346_A3687 or MetaCyc_GHVQ_2817_MONOMER

22. acetyl-CoA:putrescine N-acetyltransferase (MNXR4515_i), EC 2.3.1.57
   H(+) + N-acetylputrescinium + CoA <=> putrescine + acetyl-CoA(4-)  (intracellular)
   Genes: GBP346_A0029 or MetaCyc_GHVQ_29_MONOMER

23. N-Acetylputrescine acetylhydrolase (MNXR6538_i), EC 3.5.1.62
   putrescine + acetate <=> N-acetylputrescinium + H2O  (intracellular)
   Genes: GBP346_A0029

24. N2-Acetyl-L-ornithine:L-glutamate N-acetyltransferase (MNXR33559_i), EC 2.3.1.35
   L-ornithinium(1+) + N-acetyl-L-glutamate(2-) <=> N(2)-acetyl-L-ornithine zwitterion + L-glutamate  (intracellular)
   Genes: GBP346_A3687 or GBP346_A2473 or MetaCyc_GHVQ_3679_MONOMER

25. N2-Acetyl-L-ornithine amidohydrolase (MNXR437_i), EC 3.5.1.14, 3.5.1.16
   H2O + N(2)-acetyl-L-ornithine zwitterion <=> L-ornithinium(1+) + acetate  (intracellular)
   Genes: GBP346_A2473 or GBP346_A3687 or MetaCyc_GHVQ_2466_MONOMER

26. Carbamoyl-phosphate:L-ornithine carbamoyltransferase (MNXR3940_i), EC 2.1.3.3
   H(+) + L-citrulline zwitterion + phosphate <=> L-ornithinium(1+) + carbamoyl phosphate(2-)  (intracellular)
   Genes: GBP346_A2011 or MetaCyc_GHVQ_843_MONOMER or MetaCyc_GHVQ_2005_MONOMER

27. N-acetyl-L-citrulline amidohydrolase (MNXR8886_i), EC 3.5.1.16, 3.5.1.-
   H2O + N-acetyl-L-citrullinate <=> L-citrulline zwitterion + acetate  (intracellular)
   Genes: GBP346_A2473 or MetaCyc_GHVQ_2466_MONOMER

28. L-Citrulline:L-aspartate ligase (AMP-forming) (MNXR783_i), EC 6.3.4.5
   H(+) + diphosphate(3-) + AMP + (N(omega)-L-arginino)succinate(1-) <=> L-citrulline zwitterion + ATP + L-aspartate(1-)  (intracellular)
   Genes: GBP346_A0224 or GBP346_A2042 or MetaCyc_GHVQ_224_MONOMER or MetaCyc_GHVQ_2036_MONOMER

29. L-Arginine iminohydrolase (MNXR777_i), EC 3.5.3.15, 3.5.3.6
   H2O + L-argininium(1+) <=> NH4(+) + L-citrulline zwitterion  (intracellular)
   Genes: GBP346_A2012 or MetaCyc_GHVQ_2006_MONOMER

30. L-Arginine,NADPH:oxygen oxidoreductase (nitric-oxide-forming) (MNXR7577_i), EC 1.14.13.165, 1.14.13.39
   4 H2O + 2 L-citrulline zwitterion + 2 nitric oxide + 3 NADP(+) <=> H(+) + 4 dioxygen + 3 NADPH + 2 L-argininium(1+)  (intracellular)
   Genes: GBP346_A2012

31. 2-(Nomega-L-arginino)succinate arginine-lyase (fumarate-forming) (MNXR782_i), EC 4.3.2.1
   L-argininium(1+) + fumarate(2-) <=> (N(omega)-L-arginino)succinate(1-)  (intracellular)
   Genes: GBP346_A1059 or GBP346_A2043 or GBP346_A2048 or GBP346_A2629 or MetaCyc_GHVQ_1057_MONOMER or MetaCyc_GHVQ_2037_MONOMER or MetaCyc_GHVQ_2042_MONOMER or MetaCyc_GHVQ_2621_MONOMER

32. succinyl-CoA:L-arginine N2-succinyltransferase (MNXR879_i), EC 2.3.1.109
   H(+) + CoA + N(2)-(3-carboxylatopropionyl)-L-arginine(1-) <=> L-argininium(1+) + succinyl-CoA(5-)  (intracellular)
   Genes: GBP346_A2905 or GBP346_A2906

33. 4-Guanidinobutanamide amidohydrolase (MNXR55041_i), EC 3.5.1.4
   H2O + 4-guanidiniumylbutanamide(1+) <=> 4-guanidinobutanoic acid zwitterion + NH4(+)  (intracellular)
   Genes: GBP346_A1281 or MetaCyc_GHVQ_1279_MONOMER or MetaCyc_GHVQ_3103_MONOMER or MetaCyc_GHVQ_4013_MONOMER

34. L-Glutamine amidohydrolase (MNXR32746_i), EC 1.4.1.13, 1.4.7.1, 3.5.1.2, 3.5.1.38, 4.3.3.6, 6.3.5.4, 6.3.5.5
   H2O + L-glutamine zwitterion <=> NH4(+) + L-glutamate  (intracellular)
   Genes: GBP346_A2814 or GBP346_A2835 or MetaCyc_GHVQ_1938_MONOMER or MetaCyc_GHVQ_648_MONOMER or MetaCyc_GHVQ_1505_MONOMER or MetaCyc_GHVQ_1507_MONOMER or MetaCyc_GHVQ_3866_MONOMER

35. N-succinyl-L-glutamate amidohydrolase (MNXR32394_i), EC 3.5.1.96
   succinate(2-) + L-glutamate <=> N-(3-carboxylatopropanoyl)-L-glutamate(3-) + H2O  (intracellular)
   Genes: GBP346_A2902 or MetaCyc_GHVQ_2895_MONOMER

36. N-succinyl-L-glutamate 5-semialdehyde:NAD+ oxidoreductase (MNXR4831_i), EC 1.2.1.71
   2 H(+) + NADH(2-) + N-(3-carboxylatopropanoyl)-L-glutamate(3-) <=> N-succinyl-L-glutamic 5-semialdehyde(2-) + H2O + NAD(+)  (intracellular)
   Genes: GBP346_A2904 or MetaCyc_GHVQ_2249_MONOMER or MetaCyc_GHVQ_2897_MONOMER

37. L-Proline:NAD+ 5-oxidoreductase (MNXR4062_i), EC 1.5.1.2, 1.5.99.8
   H(+) + H(+) + NADH(2-) + (S)-1-pyrroline-5-carboxylate <=> L-proline + NAD(+)  (intracellular)
   Genes: GBP346_A3478 or GBP346_A4132

38. trans-4-Hydroxy-L-proline:NAD+ 5-oxidoreductase (MNXR3011_i), EC 1.5.1.12, 1.5.1.2
   H(+) + H(+) + NADH(2-) + 1-pyrroline-3-hydroxy-5-carboxylate <=> NAD(+) + trans-4-hydroxy-L-proline zwitterion  (intracellular)
   Genes: GBP346_A3478

39. trans-4-Hydroxy-L-proline:NADP+ 5-oxidoreductase (MNXR3012_i), EC 1.5.1.12, 1.5.1.2
   H(+) + H(+) + NADPH + 1-pyrroline-3-hydroxy-5-carboxylate <=> NADP(+) + trans-4-hydroxy-L-proline zwitterion  (intracellular)
   Genes: GBP346_A3478

40. trans-4-Hydroxy-L-proline:(acceptor) oxidoreductase (MNXR59472_i), EC 1.5.-.-, 1.5.1.12, 1.5.99.8
   H(+) + FADH2 + 1-pyrroline-3-hydroxy-5-carboxylate <=> trans-4-hydroxy-L-proline zwitterion + FAD  (intracellular)
   Genes: GBP346_A3478

41. L-Proline:NADP+ 5-oxidoreductase (MNXR55820_i), EC 1.5.1.2
   2 H(+) + (S)-1-pyrroline-5-carboxylate + NADPH <=> L-proline + NADP(+)  (intracellular)
   Genes: GBP346_A3478 or GBP346_A4132 or MetaCyc_GHVQ_3470_MONOMER

42. L-1-Pyrroline-3-hydroxy-5-carboxylate:NADP+ oxidoreductase (MNXR26535_i), EC 1.5.1.12
   2 H2O + NADP(+) + 1-pyrroline-3-hydroxy-5-carboxylate <=> H(+) + 4-hydroxy-L-glutamate(1-) + NADPH  (intracellular)
   Genes: GBP346_A4132

43. L-1-Pyrroline-3-hydroxy-5-carboxylate:NAD+ oxidoreductase (MNXR26532_i), EC 1.5.1.-, 1.5.1.12
   2 H2O + NAD(+) + 1-pyrroline-3-hydroxy-5-carboxylate <=> H(+) + NADH(2-) + 4-hydroxy-L-glutamate(1-)  (intracellular)
   Genes: GBP346_A4132

44. L-erythro-4-Hydroxyglutamate:NAD+ oxidoreductase (MNXR54919_i), EC 1.5.1.12, 1.5.99.8
   H2O + L-4-hydroxyglutamate semialdehyde + NAD(+) <=> 2 H(+) + NADH(2-) + 4-hydroxy-L-glutamate(1-)  (intracellular)
   Genes: GBP346_A4132

45. D-Aspartate:2-oxoglutarate aminotransferase (MNXR59767_i), EC 2.6.1.21
   4-hydroxy-L-glutamate(1-) + oxaloacetate <=> D-4-hydroxy-2-oxoglutarate + D-aspartate(1-)  (intracellular)
   Genes: GBP346_A0367

46. D-4-Hydroxy-2-oxoglutarate glyoxylate-lyase (MNXR56317_i), EC 4.1.1.3, 4.1.2.14, 4.1.3.16
   pyruvate + glyoxylate <=> D-4-hydroxy-2-oxoglutarate  (intracellular)
   Genes: GBP346_A3586

47. L-erythro-4-hydroxyglutamate:2-oxoglutarate aminotransferase (MNXR59766_i), EC 2.6.1.1, 2.6.1.23
   2-oxoglutarate + 4-hydroxy-L-glutamate(1-) <=> L-glutamate + D-4-hydroxy-2-oxoglutarate  (intracellular)
   Genes: GBP346_A0367

48. L-Glutamate 5-semialdehyde:NAD+ oxidoreductase (MNXR32297_i), EC 1.5.1.12
   H2O + L-glutamic 5-semialdehyde zwitterion + NAD(+) <=> 2 H(+) + NADH(2-) + L-glutamate  (intracellular)
   Genes: GBP346_A4132

49. ATP:L-glutamate 5-phosphotransferase (MNXR32778_i), EC 2.7.2.11
   ATP + L-glutamate <=> L-gamma-glutamyl phosphate(2-) + ADP  (intracellular)
   Genes: GBP346_A3671 or MetaCyc_GHVQ_3663_MONOMER

50. L-glutamate-5-semialdehyde:NADP+ 5-oxidoreductase (phosphorylating) (MNXR2454_i), EC 1.2.1.41
   H(+) + L-gamma-glutamyl phosphate(2-) + NADPH <=> L-glutamic 5-semialdehyde zwitterion + NADP(+) + phosphate  (intracellular)
   Genes: GBP346_A3592 or MetaCyc_GHVQ_3584_MONOMER

51. R03314 (MNXR2453_i)
   H(+) + H2O + (S)-1-pyrroline-5-carboxylate <=> L-glutamic 5-semialdehyde zwitterion  (intracellular)

52. N2-succinyl-L-ornithine:2-oxoglutarate 5-aminotransferase (MNXR32423_i), EC 2.6.1.81
   N(2)-succinyl-L-ornithinate(1-) + 2-oxoglutarate <=> N-succinyl-L-glutamic 5-semialdehyde(2-) + L-glutamate  (intracellular)
   Genes: MetaCyc_GHVQ_2900_MONOMER

53. N4-Acetylaminobutanal:NAD+ oxidoreductase (MNXR3689_i), EC 1.2.1.3
   2 H(+) + NADH(2-) + 4-acetamidobutanoate <=> 4-acetamidobutanal + H2O + NAD(+)  (intracellular)
   Genes: GBP346_A1075 or GBP346_A2256 or GBP346_A4109 or MetaCyc_GHVQ_2249_MONOMER or MetaCyc_GHVQ_1073_MONOMER or MetaCyc_GHVQ_4098_MONOMER

54. L-proline:(acceptor) oxidoreductase (MNXR56693_i), EC 1.5.99.8
   H(+) + AH2 + (S)-1-pyrroline-5-carboxylate <=> L-proline + an oxidized electron acceptor  (intracellular)
   Genes: GBP346_A4132 or GBP346_A3478 or MetaCyc_GHVQ_4122_MONOMER

55. urea-1-carboxylate amidohydrolase (MNXR681_i), EC 3.5.1.54
   3 H(+) + urea-1-carboxylate + H2O <=> 2 CO(2) + 2 NH4(+)  (intracellular)
   Genes: MetaCyc_GHVQ_168_MONOMER

56. ATP:N-acetyl-L-glutamate 5-phosphotransferase (MNXR382_i), EC 2.7.2.8
   ATP + N-acetyl-L-glutamate(2-) <=> N-acetyl-L-gamma-glutamyl phosphate(3-) + ADP  (intracellular)
   Genes: GBP346_A0099 or MetaCyc_GHVQ_99_MONOMER